# De Novo Triacylglycerol Biosynthesis TG(i-22:0/12:0/15:0) (SMP0104183, PW105223)

Organism: Mus musculus
Category: Metabolite Pathway / Metabolic
Propagated by homology from SMP0041612

## Summary
A triglyceride (TG, triacylglycerol, TAG, or triacylglyceride) is an ester derived from glycerol and three fatty acids. Triglycerides are the main constituents of body fat in humans and other animals, as well as vegetable fat. They are also present in the blood to enable the bidirectional transference of adipose fat and blood glucose from the liver, and are a major component of human skin oils (Wikipedia). De novo biosynthesis of triglycerides is also known as the phosphatidic acid pathway, and it is mainly associated with the liver and adipose tissue. All membrane-localized enzymes are coloured dark green in the image. First, dihydroxyacetone phosphate (or glycerone phosphate) from glycolysis is used by the cytosolic enzyme glycerol-3-phosphate dehydrogenase [NAD(+)] to synthesize sn-glycerol 3-phosphate. Second, the mitochondrial outer membrane enzyme glycerol-3-phosphate acyltransferase esterifies an acyl-group to the sn-1 position of sn-glycerol 3-phosphate to form 1-acyl-sn-glycerol 3-phosphate (lysophosphatidic acid or LPA). The next three steps are localized to the endoplasmic reticulum membrane. The enzyme 1-acyl-sn-glycerol-3-phosphate acyltransferase converts LPA into phosphatidic acid (1,2-diacyl-sn-glycerol 3-phosphate) by esterifying an acyl-group to the sn-2 position of the glycerol backbone. Next, magnesium-dependent phosphatidate phosphatase catalyzes the conversion of phosphatidic acid into diacylglycerol. Last, the enzyme diacylglycerol O-acyltransferase synthesizes triacylglycerol from diacylglycerol and a fatty acyl-CoA.

## Steps
1. NADH + Dihydroxyacetone phosphate + Hydrogen Ion => NAD + Glycerol 3-phosphate; enzyme: Glycerol-3-phosphate dehydrogenase [NAD(+)], cytoplasmic (Gpd1)
2. Isodocosanoyl-CoA + Glycerol 3-phosphate => Coenzyme A + LPA(i-22:0/0:0); enzyme: Glycerol-3-phosphate acyltransferase 1, mitochondrial (Gpam)
3. Transport: LPA(i-22:0/0:0) [Mitochondrial Outer Membrane] => LPA(i-22:0/0:0) [Endoplasmic Reticulum Membrane]
4. LPA(i-22:0/0:0) + Lauroyl-CoA => Coenzyme A + PA(i-22:0/12:0); enzyme: 1-acyl-sn-glycerol-3-phosphate acyltransferase beta (Agpat2)
5. Water + PA(i-22:0/12:0) => DG(i-22:0/12:0/0:0) + Phosphate; enzyme: Phosphatidate phosphatase LPIN1 (Lpin1)
6. Pentadecanoyl-CoA + DG(i-22:0/12:0/0:0) => Coenzyme A + TG(i-22:0/12:0/15:0); enzyme: Diacylglycerol O-acyltransferase 1 (Dgat1)

## Linked pathways
Glycolysis via Dihydroxyacetone phosphate

## Proteins
Diacylglycerol O-acyltransferase 1 (Dgat1, Q9Z2A7); Glycerol-3-phosphate acyltransferase 1, mitochondrial (Gpam, Q61586); Phosphatidate phosphatase LPIN1 (Lpin1, Q91ZP3); 1-acyl-sn-glycerol-3-phosphate acyltransferase beta (Agpat2, Q8K3K7); Glycerol-3-phosphate dehydrogenase [NAD(+)], cytoplasmic (Gpd1, P13707)

## Metabolites
Coenzyme A; DG(i-22:0/12:0/0:0); Dihydroxyacetone phosphate; Glycerol 3-phosphate; Hydrogen Ion; Isodocosanoyl-CoA; LPA(i-22:0/0:0); Lauroyl-CoA; NAD; NADH; PA(i-22:0/12:0); Pentadecanoyl-CoA; Phosphate; TG(i-22:0/12:0/15:0); Water

## References
PMID 8944226, PMID 3027100, PMID 3755721, PMID 3015943, PMID 11792863, PMID 11138012, PMID 16141072